Pentose phosphate pathway in Yarrowia lipolytica
Subsystem of v4.1.2 (JBiaggi/GECKO), a genome-scale metabolic model of Yarrowia lipolytica. It holds 36 reactions and 20 genes.

1. deoxyribokinase (y000332), EC 2.7.1.15
   2-deoxy-D-ribose + 0.104747 prot_Q6CEK6 + ATP => 2-deoxy-D-ribose 5-phosphate + ADP + H+  (cytoplasm)
   Genes: YALI0B14927g
   Note: Reaction curated in iYali4.0

2. ribokinase (y000969), EC 2.7.1.15
   0.0382864 prot_Q6CEK6 + ATP + D-ribose => ADP + H+ + ribose-5-phosphate  (cytoplasm)
   Genes: YALI0B14927g
   Evidence: PMID 1964349
   Note: Reaction curated in iYali4.0

3. phosphopentomutase (reversible) (y000907_REV_EXP_1), EC 5.4.2.2, 5.4.2.7
   1.94843 prot_Q6C7B8 + ribose-5-phosphate => alpha-D-ribose 1-phosphate  (cytoplasm)
   Genes: YALI0E02090g
   Note: Reaction included due to orthology and bidirectional BLAST with S. cerevisiae gene, added by getModelFromHomology

4. phosphopentomutase (y000907_EXP_1), EC 5.4.2.2, 5.4.2.7
   1.01158 prot_Q6C7B8 + alpha-D-ribose 1-phosphate => ribose-5-phosphate  (cytoplasm)
   Genes: YALI0E02090g
   Note: Reaction included due to orthology and bidirectional BLAST with S. cerevisiae gene, added by getModelFromHomology

5. phosphopentomutase (reversible) (y000907_REV_EXP_2), EC 5.4.2.2, 5.4.2.7
   6.40633 prot_Q6C7B1 + ribose-5-phosphate => alpha-D-ribose 1-phosphate  (cytoplasm)
   Genes: YALI0E02244g
   Note: Reaction included due to orthology and bidirectional BLAST with S. cerevisiae gene, added by getModelFromHomology

6. phosphopentomutase (y000907_EXP_2), EC 5.4.2.2, 5.4.2.7
   7.97538 prot_Q6C7B1 + alpha-D-ribose 1-phosphate => ribose-5-phosphate  (cytoplasm)
   Genes: YALI0E02244g
   Note: Reaction included due to orthology and bidirectional BLAST with S. cerevisiae gene, added by getModelFromHomology

7. phosphoribosylpyrophosphate synthetase (y000916_EXP_1), EC 2.7.6.1
   0.931559 prot_Q6C3T1 + 1.07584 prot_Q6CG51 + ATP + ribose-5-phosphate => AMP + H+ + PRPP  (cytoplasm)
   Genes: YALI0E32351g and YALI0B00836g
   Evidence: PMID 10212224
   Note: Reaction included due to orthology and bidirectional BLAST with S. cerevisiae gene, added by getModelFromHomology, manual curated grRules

8. phosphoribosylpyrophosphate synthetase (y000916_EXP_2), EC 2.7.6.1
   0.870512 prot_Q6C0G0 + 1.31032 prot_Q6CER7 + ATP + ribose-5-phosphate => AMP + H+ + PRPP  (cytoplasm)
   Genes: YALI0F25047g and YALI0B13552g
   Evidence: PMID 10212224
   Note: Reaction included due to orthology and bidirectional BLAST with S. cerevisiae gene, added by getModelFromHomology, manual curated grRules

9. ribose-5-phosphate isomerase (reversible) (y000982_REV), EC 5.3.1.6
   0.463293 prot_Q6CFH4 + ribose-5-phosphate => D-ribulose 5-phosphate  (cytoplasm)
   Genes: YALI0B06941g
   Evidence: PMID 9763699
   Note: Reaction included due to bidirectional BLAST with S. cerevisiae gene, added by getModelFromHomology

10. ribose-5-phosphate isomerase (y000982), EC 5.3.1.6
   0.000182379 prot_Q6CFH4 + D-ribulose 5-phosphate => ribose-5-phosphate  (cytoplasm)
   Genes: YALI0B06941g
   Evidence: PMID 9763699
   Note: Reaction included due to bidirectional BLAST with S. cerevisiae gene, added by getModelFromHomology

11. transketolase 1 (y001049), EC 2.2.1.1
   1.44809 prot_Q6C6T4 + D-xylulose 5-phosphate + ribose-5-phosphate => glyceraldehyde 3-phosphate + sedoheptulose 7-phosphate  (cytoplasm)
   Genes: YALI0E06479g
   Evidence: PMID 8268320
   Note: Reaction included due to orthology and bidirectional BLAST with S. cerevisiae gene, added by getModelFromHomology

12. fructose-bisphosphate aldolase (reversible) (y000450_REV), EC 4.1.2.13
   0.77654 prot_Q6C4K5 + dihydroxyacetone phosphate + glyceraldehyde 3-phosphate => D-fructose 1,6-bisphosphate  (cytoplasm)
   Genes: YALI0E26004g
   Evidence: PMID 8435847
   Note: Reaction included due to orthology and bidirectional BLAST with S. cerevisiae gene, added by getModelFromHomology

13. fructose-bisphosphatase (y000449), EC 3.1.3.11
   2.08039 prot_Q6CGV1 + D-fructose 1,6-bisphosphate + H2O => D-fructose 6-phosphate + phosphate  (cytoplasm)
   Genes: YALI0A15972g
   Note: Reaction included due to orthology and bidirectional BLAST with S. cerevisiae gene, added by getModelFromHomology

14. glucose-6-phosphate isomerase (reversible) (y000467_REV), EC 5.3.1.9
   0.0264714 prot_Q6C2I1 + D-fructose 6-phosphate => D-glucose 6-phosphate  (cytoplasm)
   Genes: YALI0F07711g
   Evidence: PMID 8435847
   Note: Reaction included due to orthology and bidirectional BLAST with S. cerevisiae gene, added by getModelFromHomology

15. glucose 6-phosphate dehydrogenase (y000466), EC 1.1.1.49
   0.190435 prot_Q6C4Y7 + D-glucose 6-phosphate + NADP(+) => 6-O-phosphono-D-glucono-1,5-lactone + H+ + NADPH  (cytoplasm)
   Genes: YALI0E22649g
   Evidence: PMID 2269430
   Note: Reaction included due to orthology and bidirectional BLAST with S. cerevisiae gene, added by getModelFromHomology

16. 6-phosphogluconolactonase (y000091_EXP_1), EC 3.1.1.31
   0.527386 prot_Q6CBG4 + 6-O-phosphono-D-glucono-1,5-lactone + H2O => 6-phospho-D-gluconate + H+  (cytoplasm)
   Genes: YALI0C19085g
   Evidence: PMID 14454532

17. phosphogluconate dehydrogenase (y000889), EC 1.1.1.44
   0.203908 prot_Q6CEH4 + 6-phospho-D-gluconate + NADP(+) => carbon dioxide + D-ribulose 5-phosphate + NADPH  (cytoplasm)
   Genes: YALI0B15598g
   Evidence: PMID 24626
   Note: Reaction included due to orthology and bidirectional BLAST with S. cerevisiae gene, added by getModelFromHomology

18. ribulose 5-phosphate 3-epimerase (y000984), EC 5.1.3.1
   0.00581261 prot_Q6CC71 + D-ribulose 5-phosphate => D-xylulose 5-phosphate  (cytoplasm)
   Genes: YALI0C11880g
   Evidence: PMID 9032985
   Note: Reaction included due to orthology and bidirectional BLAST with S. cerevisiae gene, added by getModelFromHomology

19. ribulose 5-phosphate 3-epimerase (reversible) (y000984_REV), EC 5.1.3.1
   0.00581261 prot_Q6CC71 + D-xylulose 5-phosphate => D-ribulose 5-phosphate  (cytoplasm)
   Genes: YALI0C11880g
   Evidence: PMID 9032985
   Note: Reaction included due to orthology and bidirectional BLAST with S. cerevisiae gene, added by getModelFromHomology

20. transketolase 2 (y001050), EC 2.2.1.1
   1.44809 prot_Q6C6T4 + D-erythrose 4-phosphate + D-xylulose 5-phosphate => D-fructose 6-phosphate + glyceraldehyde 3-phosphate  (cytoplasm)
   Genes: YALI0E06479g
   Note: Reaction included due to orthology and bidirectional BLAST with S. cerevisiae gene, added by getModelFromHomology

21. phosphofructokinase (y000886), EC 2.7.1.11
   0.0807291 prot_P59680 + ATP + D-fructose 6-phosphate => ADP + D-fructose 1,6-bisphosphate + H+  (cytoplasm)
   Genes: YALI0D16357g and YALI0D16357g
   Evidence: PMID 3007939
   Note: Reaction included due to bidirectional BLAST with S. cerevisiae gene, added by getModelFromHomology

22. fructose-bisphosphate aldolase (y000450), EC 4.1.2.13
   0.172102 prot_Q6C4K5 + D-fructose 1,6-bisphosphate => dihydroxyacetone phosphate + glyceraldehyde 3-phosphate  (cytoplasm)
   Genes: YALI0E26004g
   Evidence: PMID 8435847
   Note: Reaction included due to orthology and bidirectional BLAST with S. cerevisiae gene, added by getModelFromHomology

23. D-fructose 1-phosphate D-glyceraldehyde-3-phosphate-lyase (reversible) (y000322_REV), EC 4.1.2.13
   1.11824 prot_Q6C4K5 + D-glyceraldehyde + dihydroxyacetone phosphate => D-fructose 1-phosphate  (cytoplasm)
   Genes: YALI0E26004g
   Note: Reaction included due to orthology and bidirectional BLAST with S. cerevisiae gene, added by getModelFromHomology

24. D-fructose 1-phosphate D-glyceraldehyde-3-phosphate-lyase (y000322), EC 4.1.2.13
   1.35305 prot_Q6C4K5 + D-fructose 1-phosphate => D-glyceraldehyde + dihydroxyacetone phosphate  (cytoplasm)
   Genes: YALI0E26004g
   Note: Reaction included due to orthology and bidirectional BLAST with S. cerevisiae gene, added by getModelFromHomology

25. sedoheptulose 1,7-bisphosphate D-glyceraldehyde-3-phosphate-lyase (reversible) (y000990_REV), EC 4.1.2.13
   1.80982 prot_Q6C4K5 + D-erythrose 4-phosphate + dihydroxyacetone phosphate => sedoheptulose 1,7-bisphosphate  (cytoplasm)
   Genes: YALI0E26004g
   Note: Reaction included due to orthology and bidirectional BLAST with S. cerevisiae gene, added by getModelFromHomology

26. sedoheptulose 1,7-bisphosphate D-glyceraldehyde-3-phosphate-lyase (y000990), EC 4.1.2.13
   1.25718 prot_Q6C4K5 + sedoheptulose 1,7-bisphosphate => D-erythrose 4-phosphate + dihydroxyacetone phosphate  (cytoplasm)
   Genes: YALI0E26004g
   Note: Reaction included due to orthology and bidirectional BLAST with S. cerevisiae gene, added by getModelFromHomology

27. transaldolase (reversible) (y001048_REV), EC 2.2.1.2
   0.433273 prot_Q6C1K2 + D-erythrose 4-phosphate + D-fructose 6-phosphate => glyceraldehyde 3-phosphate + sedoheptulose 7-phosphate  (cytoplasm)
   Genes: YALI0F15587g
   Evidence: PMID 8300619
   Note: Reaction included due to orthology and bidirectional BLAST with S. cerevisiae gene, added by getModelFromHomology

28. transaldolase (y001048), EC 2.2.1.2
   0.763226 prot_Q6C1K2 + glyceraldehyde 3-phosphate + sedoheptulose 7-phosphate => D-erythrose 4-phosphate + D-fructose 6-phosphate  (cytoplasm)
   Genes: YALI0F15587g
   Evidence: PMID 8300619
   Note: Reaction included due to orthology and bidirectional BLAST with S. cerevisiae gene, added by getModelFromHomology

29. transketolase 2 (reversible) (y001050_REV), EC 2.2.1.1
   0.870483 prot_Q6C6T4 + D-fructose 6-phosphate + glyceraldehyde 3-phosphate => D-erythrose 4-phosphate + D-xylulose 5-phosphate  (cytoplasm)
   Genes: YALI0E06479g
   Note: Reaction included due to orthology and bidirectional BLAST with S. cerevisiae gene, added by getModelFromHomology

30. transketolase 1 (reversible) (y001049_REV), EC 2.2.1.1
   0.870483 prot_Q6C6T4 + glyceraldehyde 3-phosphate + sedoheptulose 7-phosphate => D-xylulose 5-phosphate + ribose-5-phosphate  (cytoplasm)
   Genes: YALI0E06479g
   Evidence: PMID 8268320
   Note: Reaction included due to orthology and bidirectional BLAST with S. cerevisiae gene, added by getModelFromHomology

31. phosphofructokinase (s7p) (y000887), EC 2.7.1.11
   0.0807291 prot_P59680 + ATP + sedoheptulose 7-phosphate => ADP + H+ + sedoheptulose 1,7-bisphosphate  (cytoplasm)
   Genes: YALI0D16357g and YALI0D16357g
   Note: Reaction included due to bidirectional BLAST with S. cerevisiae gene, added by getModelFromHomology

32. 6-phosphogluconolactonase (y000091_EXP_2), EC 3.1.1.31
   0.467351 prot_Q6C682 + 6-O-phosphono-D-glucono-1,5-lactone + H2O => 6-phospho-D-gluconate + H+  (cytoplasm)
   Genes: YALI0E11671g
   Evidence: PMID 14454532

33. glucose-6-phosphate isomerase (y000467), EC 5.3.1.9
   0.00622293 prot_Q6C2I1 + D-glucose 6-phosphate => D-fructose 6-phosphate  (cytoplasm)
   Genes: YALI0F07711g
   Evidence: PMID 8435847
   Note: Reaction included due to orthology and bidirectional BLAST with S. cerevisiae gene, added by getModelFromHomology

34. phosphoglucomutase (y000888), EC 5.4.2.2
   2.0542 prot_Q6C7B8 + D-glucose 6-phosphate => D-glucose 1-phosphate  (cytoplasm)
   Genes: YALI0E02090g
   Evidence: PMID 18042468, 8119301
   Note: Reaction included due to orthology and bidirectional BLAST with S. cerevisiae gene, added by getModelFromHomology

35. phosphoglucomutase (reversible) (y000888_REV), EC 5.4.2.2
   1.24272 prot_Q6C7B8 + D-glucose 1-phosphate => D-glucose 6-phosphate  (cytoplasm)
   Genes: YALI0E02090g
   Evidence: PMID 18042468, 8119301
   Note: Reaction included due to orthology and bidirectional BLAST with S. cerevisiae gene, added by getModelFromHomology

36. ATP:D-Gluconate 6-phosphotransferase (y200018), EC 2.7.1.12
   D-gluconate + 0.023501 prot_Q6C2H6 + ATP => 6-phospho-D-gluconate + ADP + H+  (cytoplasm)
   Genes: YALI0F07821g
   Note: Reaction curated by previous model reconstruction (iNL895, iYL619_PCP, etc.)

Genes: YALI0C19085g, YALI0E11671g, YALI0E26004g, YALI0B14927g, YALI0A15972g, YALI0E22649g, YALI0F07711g, YALI0D16357g, YALI0E02090g, YALI0B15598g, YALI0E02244g, YALI0E32351g, YALI0B00836g, YALI0F25047g, YALI0B13552g, YALI0B06941g, YALI0C11880g, YALI0F15587g, YALI0E06479g, YALI0F07821g